Citric Acid Cycle in an organism or community that the file does not name
Subsystem of 17_03182016 (cdanielmachado/kefir_paper), a genome-scale metabolic model of an organism or community that the file does not name. It holds 5 reactions and 4 genes.
The model file names no subsystems; reactions are grouped by the subsystem or pathway that their identifiers have in BiGG, VMH, KEGG or MetaCyc, so a group may be only a fragment of its pathway.

1. Citrate synthase (CS), EC 2.3.3.1, 2.3.3.16, 2.3.3.3
   Acetyl-CoA + H2O + Oxaloacetate => Citrate + Coenzyme A + H+  (cytosol)
   Genes: PROKKA_00590

2. Aconitate hydratase (ACONT), EC 4.2.1.3
   Citrate <=> Isocitrate  (cytosol)
   Genes: PROKKA_00589

3. Isocitrate dehydrogenase (NADP) (ICDHyr), EC 1.1.1.42
   Isocitrate + Nicotinamide adenine dinucleotide phosphate <=> 2-Oxoglutarate + CO2 + Nicotinamide adenine dinucleotide phosphate - reduced  (cytosol)
   Genes: PROKKA_00588

4. Fumarate reductase (FRD3), EC 1.3.99.1
   2-Demethylmenaquinol 8 + Fumarate => 2-Demethylmenaquinone 8 + Succinate  (cytosol)

5. Succinate dehydrogenase (SUCD1), EC 1.3.5.1
   Flavin adenine dinucleotide reduced + Fumarate => Flavin adenine dinucleotide oxidized + Succinate  (cytosol)
   Genes: PROKKA_00231

Genes: PROKKA_00589, PROKKA_00590, PROKKA_00588, PROKKA_00231